818.23 (emmamglass/PATHGENN): Tryptophan metabolism
Organism: Bacteroides thetaiotaomicron
6 reactions and 5 genes.
The model file names no subsystems; reactions are grouped by the subsystem or pathway that their identifiers have in BiGG, VMH, KEGG or MetaCyc, so a group may be only a fragment of its pathway.
The model names genes by KEGG entries, such as btho:Btheta7330_01076. These are probably homologs, not this organism's own genes.

1. Hydorogen-peroxide:hydrogen-peroxide oxidoreductase (rxn11962_c), EC 1.11.1.21, 1.11.1.6
   2 3-Hydroxyanthranilate + 4 O2 -> 2 O2- + Cinnavalininate + 2 H2O2 + 2 H+  (cytosol)
   Genes: btho:Btheta7330_01076

2. Indole Acetamide Hydrolase (rxn38702_c), EC 3.5.1.4
   Indole-3-acetamide + H2O -> Indoleacetate + NH3  (cytosol)
   Genes: lagg:B0E33_10030 or vei:Veis_0353

3. L-Tryptophan Indole-Lyase (Deaminating; Pyruvate-Forming) (rxn00473_c), EC 4.1.99.1
   L-Tryptophan + H2O <-> indol + NH3 + Pyruvate  (cytosol)
   Genes: btho:Btheta7330_01722

4. Arylformamidase (rxn34212_c), EC 3.5.1.9
   N-Formylkynurenine + H2O <-> L-Kynurenine + Formate + H+  (cytosol)
   Genes: roo:G5S37_31135

5. Aryl-formylamine amidohydrolase (rxn03362_c), EC 3.5.1.9
   5-Hydroxy-N-formylkynurenine + H2O <-> 5-Hydroxykynurenine + Formate + H+  (cytosol)
   Genes: roo:G5S37_31135

6. N-Formylanthranilate amidohydrolase (rxn00729_c), EC 3.5.1.9
   Formylanthranilate + H2O <-> Formate + H+ + Anthranilate  (cytosol)
   Genes: roo:G5S37_31135